AGORA2 Bifidobacterium animalis lactis CNCM I 2494: Nucleotide salvage pathway
Organism: Bifidobacterium animalis lactis CNCM I 2494
4 reactions and 3 genes.

1. Adenine Phosphoribosyltransferase (ADPT), EC 2.4.2.7, 2.4.2.8
   Adenine + 5-Phospho-alpha-D-ribose 1-diphosphate => AMP + Diphosphate  (cytosol)
   Genes: 1042403.6.peg.828

2. Guanine Phosphoribosyltransferase (GUAPRT), EC 2.4.2.22, 2.4.2.7, 2.4.2.8
   Guanine + 5-Phospho-alpha-D-ribose 1-diphosphate => GMP + Diphosphate  (cytosol)
   Genes: 1042403.6.peg.507

3. Hypoxanthine Phosphoribosyltransferase (Hypoxanthine) (HXPRT), EC 2.4.2.8
   Hypoxanthine + 5-Phospho-alpha-D-ribose 1-diphosphate => IMP + Diphosphate  (cytosol)
   Genes: 1042403.6.peg.507

4. uracil phosphoribosyltransferase (UPPRT), EC 2.4.2.9
   5-Phospho-alpha-D-ribose 1-diphosphate + uracil => Diphosphate + UMP  (cytosol)
   Genes: 1042403.6.peg.203

Genes: 1042403.6.peg.828, 1042403.6.peg.507, 1042403.6.peg.203